De Novo Triacylglycerol Biosynthesis TG(20:0/22:0/a-13:0) (SMP0101937, PW102977)

Organism: Mus musculus
Category: Metabolic

Description:
A triglyceride (TG, triacylglycerol, TAG, or triacylglyceride) is an ester derived from glycerol and three fatty acids. Triglycerides are the main constituents of body fat in humans and other animals, as well as vegetable fat. They are also present in the blood to enable the bidirectional transference of adipose fat and blood glucose from the liver, and are a major component of human skin oils (Wikipedia). De novo biosynthesis of triglycerides is also known as the phosphatidic acid pathway, and it is mainly associated with the liver and adipose tissue. All membrane-localized enzymes are coloured dark green in the image. First, dihydroxyacetone phosphate (or glycerone phosphate) from glycolysis is used by the cytosolic enzyme glycerol-3-phosphate dehydrogenase [NAD(+)] to synthesize sn-glycerol 3-phosphate. Second, the mitochondrial outer membrane enzyme glycerol-3-phosphate acyltransferase esterifies an acyl-group to the sn-1 position of sn-glycerol 3-phosphate to form 1-acyl-sn-glycerol 3-phosphate (lysophosphatidic acid or LPA). The next three steps are localized to the endoplasmic reticulum membrane. The enzyme 1-acyl-sn-glycerol-3-phosphate acyltransferase converts LPA into phosphatidic acid (1,2-diacyl-sn-glycerol 3-phosphate) by esterifying an acyl-group to the sn-2 position of the glycerol backbone. Next, magnesium-dependent phosphatidate phosphatase catalyzes the conversion of phosphatidic acid into diacylglycerol. Last, the enzyme diacylglycerol O-acyltransferase synthesizes triacylglycerol from diacylglycerol and a fatty acyl-CoA.

Proteins:
Diacylglycerol O-acyltransferase 1 (Dgat1, Q9Z2A7); Glycerol-3-phosphate acyltransferase 1, mitochondrial (Gpam, Q61586); Phosphatidate phosphatase LPIN1 (Lpin1, Q91ZP3); 1-acyl-sn-glycerol-3-phosphate acyltransferase beta (Agpat2, Q8K3K7); Glycerol-3-phosphate dehydrogenase [NAD(+)], cytoplasmic (Gpd1, P13707)

Metabolites:
Anteisotridecanoyl-CoA; Coenzyme A; DG(20:0/22:0/0:0); Dihydroxyacetone phosphate; Docosanoyl-CoA; Eicosanoyl-CoA; Glycerol 3-phosphate; Hydrogen Ion; LPA(20:0/0:0); NAD; NADH; PA(20:0/22:0); Phosphate; TG(20:0/22:0/a-13:0); Water

Reactions:
1. NADH + Dihydroxyacetone phosphate + Hydrogen Ion => NAD + Glycerol 3-phosphate; catalyst: Glycerol-3-phosphate dehydrogenase [NAD(+)], cytoplasmic (Gpd1)
2. Eicosanoyl-CoA + Glycerol 3-phosphate => Coenzyme A + LPA(20:0/0:0); catalyst: Glycerol-3-phosphate acyltransferase 1, mitochondrial (Gpam)
3. Transport: LPA(20:0/0:0) [Mitochondrial Outer Membrane] => LPA(20:0/0:0) [Endoplasmic Reticulum Membrane]
4. LPA(20:0/0:0) + Docosanoyl-CoA => Coenzyme A + PA(20:0/22:0); catalyst: 1-acyl-sn-glycerol-3-phosphate acyltransferase beta (Agpat2)
5. Water + PA(20:0/22:0) => Phosphate + DG(20:0/22:0/0:0); catalyst: Phosphatidate phosphatase LPIN1 (Lpin1)
6. Anteisotridecanoyl-CoA + DG(20:0/22:0/0:0) => Coenzyme A + TG(20:0/22:0/a-13:0); catalyst: Diacylglycerol O-acyltransferase 1 (Dgat1)

Linked pathways:
Glycolysis via Dihydroxyacetone phosphate